One subsystem of 1918507.0 (lanl/friendlyNets), a genome-scale metabolic model of Candidatus Phosphitivorax anaerolimi: 13 reactions and 5 genes.
The model file names no subsystems; reactions are grouped by the subsystem or pathway that their identifiers have in BiGG, VMH, KEGG or MetaCyc, so a group may be only a fragment of its pathway.

reaction | equation | compartment | EC | gene rule | PMID
L-Tyrosine:2-oxoglutarate aminotransferase | 2-Oxoglutarate + L-Tyrosine <-> L-Glutamate + p-hydroxyphenylpyruvate | cytosol | 2.6.1.1, 2.6.1.5, 2.6.1.57 | MDA3785772.1 or MDA3786368.1 | -
chorismate hydro-lyase (3-[(1-carboxyvinyl)oxy]benzoate-forming) | Chorismate <-> 3-[(1-Carboxyethenyl)oxy]benzoic acid + H2O | cytosol | 4.2.1.151 | MDA3785925.1 | -
dehypoxanthine futalosine:S-adenosyl-L-methionine oxidoreductase (cyclizing) | Dehypoxanthine futalosine + S-Adenosyl-L-methionine <-> Cyclic de-hypoxanthine futalosine + L-Methionine + H+ + 5'-Deoxyadenosine | cytosol | 1.21.98.1, 1.21.99.2 | MDA3786128.1 | -
chorismate pyruvate-lyase (4-hydroxybenzoate-forming) | Chorismate -> 4-Hydroxybenzoate + Pyruvate | cytosol | 4.1.3.40 | - | -
all-trans-octaprenyl-diphosphate:4-hydroxybenzoate 3-octaprenyltransferase | 4-Hydroxybenzoate + Farnesylfarnesylgeraniol -> 3-Octaprenyl-4-hydroxybenzoate + PPi + H+ | cytosol | 2.5.1.-, 2.5.1.39 | - | -
Chorismate hydroxymutase | Chorismate -> Isochorismate | cytosol | 5.4.4.2, 5.4.99.6 | - | -
2-succinyl-5-enolpyruvyl-6-hydroxy-3-cyclohexene-1-carboxylate synthase | 2-Oxoglutarate + H+ + Isochorismate -> CO2 + 2-Succinyl-5-enolpyruvyl-6-hydroxy-3-cyclohexene-1-carboxylate | cytosol | 2.2.1.9 | - | -
2-succinyl-6-hydroxy-2,4-cyclohexadiene-1-carboxylate synthase | 2-Succinyl-5-enolpyruvyl-6-hydroxy-3-cyclohexene-1-carboxylate -> SHCHC + Pyruvate | cytosol | 4.2.99.20 | - | -
(1R,6R)-6-hydroxy-2-succinylcyclohexa-2,4-diene-1-carboxylate hydrolyase (2-succinylbenzoate-forming) | SHCHC -> H2O + Succinylbenzoate | cytosol | 4.2.1.113 | - | -
O-Succinylbenzoate:CoA ligase (AMP-forming) | Succinylbenzoate + ATP + CoA -> PPi + AMP + H+ + Succinylbenzoyl-CoA | cytosol | 6.2.1.26 | - | -
rxn03396 | 2-Octaprenyl-6-methoxyphenol + NADPH + O2 -> H2O + NADP + H+ + 2-Octaprenyl-6-methoxy-1,4-benzoquinone | cytosol | 1.14.13.- | - | -
rxn03397_c0 | 2-Octaprenyl-6-methoxy-1,4-benzoquinone + S-Adenosyl-L-methionine -> S-Adenosyl-homocysteine + 2-Octaprenyl-3-methyl-6-methoxy-1,4-benzoquinone + H+ | cytosol | 2.1.1.201 | MDA3786784.1 | -
2-Octaprenyl-3-methyl-6-methoxy-1,4-benzoquinone ,NADPH2:oxygen oxidoreductase | NADPH + O2 + H+ + 2-Octaprenyl-3-methyl-6-methoxy-1,4-benzoquinone -> 2-Octaprenyl-3-methyl-5-hydroxy-6-methoxy-1,4-benzoquinone + H2O + NADP | cytosol | 1.14.13.- | - | -

Genes: MDA3786784.1, MDA3785772.1, MDA3786368.1, MDA3785925.1, MDA3786128.1

Subsystem: Ubiquinone and other terpenoid-quinone biosynthesis